AGORA2 Paenibacillus sp HGF7: Transport, extracellular (part 1 of 2)
Organism: Paenibacillus sp HGF7
166 reactions and 170 genes.
Reactions are grouped by the subsystem they have in other AGORA2 strains.

- meso-2,6-Diaminoheptanedioate [extracellular] + H+ [extracellular] ⇌ meso-2,6-Diaminoheptanedioate [cytoplasm] + H+ [cytoplasm]. meso-2,6-Diaminoheptanedioate transport via proton symport, reversible, no gene assigned.
- 3-Hydroxyphenylacetate [extracellular] + H+ [extracellular] ⇌ 3-Hydroxyphenylacetate [cytoplasm] + H+ [cytoplasm]. 3-Hydroxyphenylacetate transport in via proton symport reversible, no gene assigned.
- (3,4-dihydroxyphenyl)acetate [extracellular] + H+ [extracellular] ⇌ (3,4-dihydroxyphenyl)acetate [cytoplasm] + H+ [cytoplasm]. (3,4-dihydroxyphenyl)acetate transport in via proton symport reversible, no gene assigned.
- Acetaldehyde [extracellular] ⇌ Acetaldehyde [cytoplasm]. Acetaldehyde Reversible Transport, no gene assigned. MetaNetX MNXR95212.
- N-acetyl-D-glucosamine [extracellular] + Phosphoenolpyruvate [cytoplasm] → N-acetyl-D-glucosamine 6-phosphate(2-) [cytoplasm] + Pyruvate [cytoplasm]. N-Acetyl-D-glucosamine transport via PEP:Pyr PTS (EC 2.7.1.69), encoded by (HMPREF9413_RS01080 or HMPREF9413_RS06610 or HMPREF9413_RS28585 or HMPREF9413_RS16200) and (HMPREF9413_RS01085 or HMPREF9413_RS28580) and HMPREF9413_RS06615 and HMPREF9413_RS06615. MetaNetX MNXR81468.
- Acetate [extracellular] ⇌ Acetate [cytoplasm]. acetate transporter, no gene assigned.
- Adenosine [extracellular] + H+ [extracellular] ⇌ Adenosine [cytoplasm] + H+ [cytoplasm]. Adenosine Transport Cnt3, encoded by HMPREF9413_RS25450 or HMPREF9413_RS05550. MetaNetX MNXR491.
- Adenosylcobalamin [extracellular] + ATP [cytoplasm] + H2O [cytoplasm] → Adenosylcobalamin [cytoplasm] + ADP [cytoplasm] + H+ [cytoplasm] + phosphate [cytoplasm]. Adenosylcobalamin transport via ABC system, encoded by HMPREF9413_RS23415 and unknown gene and (HMPREF9413_RS05455 or HMPREF9413_RS23410). MetaNetX MNXR79875.
- L-alanyl-L-aspartate [extracellular] + ATP [cytoplasm] + H2O [cytoplasm] → ADP [cytoplasm] + L-alanyl-L-aspartate [cytoplasm] + H+ [cytoplasm] + phosphate [cytoplasm]. L-alanyl-L-aspartate transport via ABC system, encoded by HMPREF9413_RS22190 or HMPREF9413_RS12090 or HMPREF9413_RS21030 or HMPREF9413_RS00290 or HMPREF9413_RS12065 or HMPREF9413_RS12230 or HMPREF9413_RS00300 or HMPREF9413_RS21040 or HMPREF9413_RS22200 or HMPREF9413_RS22195 or HMPREF9413_RS12070 or HMPREF9413_RS12235 or HMPREF9413_RS00295 or HMPREF9413_RS21035 or HMPREF9413_RS05930 or HMPREF9413_RS12250 or HMPREF9413_RS12105 or HMPREF9413_RS12080 or HMPREF9413_RS21050 or HMPREF9413_RS00310 or HMPREF9413_RS11875 or HMPREF9413_RS14215 or HMPREF9413_RS15740 or HMPREF9413_RS22210. MetaNetX MNXR66728.
- L-alanyl-L-glutamine [extracellular] + ATP [cytoplasm] + H2O [cytoplasm] → ADP [cytoplasm] + L-alanyl-L-glutamine [cytoplasm] + H+ [cytoplasm] + phosphate [cytoplasm]. L-alanyl-L-glutamine transport via ABC system, encoded by HMPREF9413_RS12230 or HMPREF9413_RS12065 or HMPREF9413_RS00290 or HMPREF9413_RS21030 or HMPREF9413_RS12090 or HMPREF9413_RS22190 or HMPREF9413_RS22200 or HMPREF9413_RS21040 or HMPREF9413_RS00300 or HMPREF9413_RS12070 or HMPREF9413_RS22195 or HMPREF9413_RS00295 or HMPREF9413_RS21035 or HMPREF9413_RS12235 or HMPREF9413_RS05930 or HMPREF9413_RS12105 or HMPREF9413_RS12250 or HMPREF9413_RS00310 or HMPREF9413_RS11875 or HMPREF9413_RS21050 or HMPREF9413_RS12080 or HMPREF9413_RS22210 or HMPREF9413_RS15740 or HMPREF9413_RS14215. MetaNetX MNXR66733.
- L-alanyl-L-glutamate [extracellular] + ATP [cytoplasm] + H2O [cytoplasm] → ADP [cytoplasm] + L-alanyl-L-glutamate [cytoplasm] + H+ [cytoplasm] + phosphate [cytoplasm]. L-alanyl-L-glutamate transport via ABC system, encoded by HMPREF9413_RS22190 or HMPREF9413_RS12090 or HMPREF9413_RS21030 or HMPREF9413_RS00290 or HMPREF9413_RS12065 or HMPREF9413_RS12230 or HMPREF9413_RS22200 or HMPREF9413_RS21040 or HMPREF9413_RS00300 or HMPREF9413_RS12070 or HMPREF9413_RS22195 or HMPREF9413_RS00295 or HMPREF9413_RS21035 or HMPREF9413_RS12235 or HMPREF9413_RS05930 or HMPREF9413_RS12250 or HMPREF9413_RS12105 or HMPREF9413_RS12080 or HMPREF9413_RS11875 or HMPREF9413_RS00310 or HMPREF9413_RS21050 or HMPREF9413_RS14215 or HMPREF9413_RS15740 or HMPREF9413_RS22210. MetaNetX MNXR27782.
- L-alanylglycine [extracellular] + ATP [cytoplasm] + H2O [cytoplasm] → ADP [cytoplasm] + L-alanylglycine [cytoplasm] + H+ [cytoplasm] + phosphate [cytoplasm]. L-alanylglycine transport via ABC system, encoded by HMPREF9413_RS12065 or HMPREF9413_RS12230 or HMPREF9413_RS21030 or HMPREF9413_RS00290 or HMPREF9413_RS12090 or HMPREF9413_RS22190 or HMPREF9413_RS22200 or HMPREF9413_RS21040 or HMPREF9413_RS00300 or HMPREF9413_RS21035 or HMPREF9413_RS00295 or HMPREF9413_RS12235 or HMPREF9413_RS12070 or HMPREF9413_RS22195 or HMPREF9413_RS12250 or HMPREF9413_RS12105 or HMPREF9413_RS05930 or HMPREF9413_RS11875 or HMPREF9413_RS00310 or HMPREF9413_RS21050 or HMPREF9413_RS12080 or HMPREF9413_RS22210 or HMPREF9413_RS14215 or HMPREF9413_RS15740. MetaNetX MNXR66734.
- L-alanyl-L-histidine [extracellular] + ATP [cytoplasm] + H2O [cytoplasm] → ADP [cytoplasm] + L-alanyl-L-histidine [cytoplasm] + H+ [cytoplasm] + phosphate [cytoplasm]. L-alanyl-L-histidine transport via ABC system, encoded by HMPREF9413_RS21030 or HMPREF9413_RS00290 or HMPREF9413_RS12230 or HMPREF9413_RS12065 or HMPREF9413_RS22190 or HMPREF9413_RS12090 or HMPREF9413_RS00300 or HMPREF9413_RS21040 or HMPREF9413_RS22200 or HMPREF9413_RS12235 or HMPREF9413_RS00295 or HMPREF9413_RS21035 or HMPREF9413_RS22195 or HMPREF9413_RS12070 or HMPREF9413_RS12250 or HMPREF9413_RS12105 or HMPREF9413_RS05930 or HMPREF9413_RS21050 or HMPREF9413_RS00310 or HMPREF9413_RS11875 or HMPREF9413_RS12080 or HMPREF9413_RS22210 or HMPREF9413_RS14215 or HMPREF9413_RS15740. MetaNetX MNXR66735.
- L-alanyl-L-leucine [extracellular] + ATP [cytoplasm] + H2O [cytoplasm] → ADP [cytoplasm] + L-alanyl-L-leucine [cytoplasm] + H+ [cytoplasm] + phosphate [cytoplasm]. L-alanyl-L-leucine transport via ABC system, encoded by HMPREF9413_RS00290 or HMPREF9413_RS21030 or HMPREF9413_RS12230 or HMPREF9413_RS12065 or HMPREF9413_RS22190 or HMPREF9413_RS12090 or HMPREF9413_RS22200 or HMPREF9413_RS00300 or HMPREF9413_RS21040 or HMPREF9413_RS12070 or HMPREF9413_RS22195 or HMPREF9413_RS21035 or HMPREF9413_RS00295 or HMPREF9413_RS12235 or HMPREF9413_RS12105 or HMPREF9413_RS12250 or HMPREF9413_RS05930 or HMPREF9413_RS22210 or HMPREF9413_RS14215 or HMPREF9413_RS15740 or HMPREF9413_RS00310 or HMPREF9413_RS11875 or HMPREF9413_RS21050 or HMPREF9413_RS12080. MetaNetX MNXR66736.
- L-alanyl-L-threonine [extracellular] + ATP [cytoplasm] + H2O [cytoplasm] → ADP [cytoplasm] + L-alanyl-L-threonine [cytoplasm] + H+ [cytoplasm] + phosphate [cytoplasm]. L-alanyl-L-threonine transport via ABC system, encoded by HMPREF9413_RS12090 or HMPREF9413_RS22190 or HMPREF9413_RS12065 or HMPREF9413_RS12230 or HMPREF9413_RS21030 or HMPREF9413_RS00290 or HMPREF9413_RS22200 or HMPREF9413_RS00300 or HMPREF9413_RS21040 or HMPREF9413_RS22195 or HMPREF9413_RS12070 or HMPREF9413_RS21035 or HMPREF9413_RS00295 or HMPREF9413_RS12235 or HMPREF9413_RS05930 or HMPREF9413_RS12105 or HMPREF9413_RS12250 or HMPREF9413_RS14215 or HMPREF9413_RS15740 or HMPREF9413_RS22210 or HMPREF9413_RS12080 or HMPREF9413_RS21050 or HMPREF9413_RS00310 or HMPREF9413_RS11875. MetaNetX MNXR79909.
- Arbutin [extracellular] + Phosphoenolpyruvate [cytoplasm] → Arbutin 6-phosphate [cytoplasm] + Pyruvate [cytoplasm]. arbutin transport via PEP:Pyr PTS, encoded by HMPREF9413_RS01175 and HMPREF9413_RS01175 and (HMPREF9413_RS01085 or HMPREF9413_RS28580) and HMPREF9413_RS01175 and (HMPREF9413_RS01080 or HMPREF9413_RS16200 or HMPREF9413_RS06610 or HMPREF9413_RS28585). MetaNetX MNXR27756.
- L-arabinose [extracellular] + ATP [cytoplasm] + H2O [cytoplasm] → ADP [cytoplasm] + L-arabinose [cytoplasm] + H+ [cytoplasm] + phosphate [cytoplasm]. L-arabinose transport via ABC system (EC 3.6.3.17), encoded by ((HMPREF9413_RS10855 or HMPREF9413_RS23035 or HMPREF9413_RS26015) and (HMPREF9413_RS07405 or HMPREF9413_RS26010 or HMPREF9413_RS23030 or HMPREF9413_RS10865) and (HMPREF9413_RS26020 or HMPREF9413_RS23040 or HMPREF9413_RS10860 or HMPREF9413_RS07415 or HMPREF9413_RS16495)) or HMPREF9413_RS26560. MetaNetX MNXR774.
- Arsenobetaine [extracellular] + ATP [cytoplasm] + H2O [cytoplasm] → ADP [cytoplasm] + Arsenobetaine [cytoplasm] + H+ [cytoplasm] + phosphate [cytoplasm]. arsenobetaine transport in via ABC system, encoded by HMPREF9413_RS03745 and HMPREF9413_RS03750 and (HMPREF9413_RS03740 or HMPREF9413_RS18230). MetaNetX MNXR79898.
- arsenite [extracellular] ⇌ arsenite [cytoplasm]. arsenite transport via diffusion, encoded by HMPREF9413_RS15005 or HMPREF9413_RS08015. MetaNetX MNXR854.
- arsenate [extracellular] ⇌ arsenate [cytoplasm]. Arsenate transport via permease, encoded by HMPREF9413_RS15005 or HMPREF9413_RS08015. MetaNetX MNXR66725.
- (R)-3-hydroxybutyrate [extracellular] ⇌ (R)-3-hydroxybutyrate [cytoplasm]. Transport of (R)-3-hydroxybutanoate [extraorganism-cytosol](passive), encoded by HMPREF9413_RS18405. MetaNetX MNXR29431.
- ATP [cytoplasm] + Biotin [extracellular] + H2O [cytoplasm] → ADP [cytoplasm] + Biotin [cytoplasm] + H+ [cytoplasm] + phosphate [cytoplasm]. Biotin transport via ABC system, encoded by HMPREF9413_RS17390. MetaNetX MNXR27598.
- ATP [cytoplasm] + butanesulfonate [extracellular] + H2O [cytoplasm] → ADP [cytoplasm] + butanesulfonate [cytoplasm] + H+ [cytoplasm] + phosphate [cytoplasm]. butanesulfonate transport via ABC system, encoded by (HMPREF9413_RS12805 or HMPREF9413_RS12800 or HMPREF9413_RS19240 or HMPREF9413_RS16230 or HMPREF9413_RS16235 or HMPREF9413_RS28525) and (HMPREF9413_RS16240 or HMPREF9413_RS28530) and (HMPREF9413_RS12795 or HMPREF9413_RS19235 or HMPREF9413_RS19685 or HMPREF9413_RS28520). MetaNetX MNXR55116.
- Benzamide [extracellular] + H+ [extracellular] ⇌ Benzamide [cytoplasm] + H+ [cytoplasm]. Benzamide transport via proton symport, no gene assigned.
- benzoate [cytoplasm] → benzoate [extracellular]. beta-glucuronidase reaction product export Benzoate, no gene assigned.
- calcium(2+) [extracellular] + H+ [cytoplasm] → calcium(2+) [cytoplasm] + H+ [extracellular]. Calcium transport via proton antiport, irreversible, encoded by HMPREF9413_RS06530. MetaNetX MNXR1036.
- ATP [cytoplasm] + Cob(I)alamin [extracellular] + H2O [cytoplasm] → ADP [cytoplasm] + Cob(I)alamin [cytoplasm] + H+ [cytoplasm] + phosphate [cytoplasm]. Cob(1)alamin transport via ABC system (EC 3.6.3.33), encoded by HMPREF9413_RS23415 and unknown genes and (HMPREF9413_RS23410 or HMPREF9413_RS05455). MetaNetX MNXR81871.
- ATP [cytoplasm] + Cob(II)alamin [extracellular] + H2O [cytoplasm] → ADP [cytoplasm] + Cob(II)alamin [cytoplasm] + H+ [cytoplasm] + phosphate [cytoplasm]. Cob(II)alamin transport via ABC system, encoded by (HMPREF9413_RS05455 or HMPREF9413_RS23410) and HMPREF9413_RS23415 and unknown gene. MetaNetX MNXR79901.
- ATP [cytoplasm] + Cadmium [cytoplasm] + H2O [cytoplasm] → ADP [cytoplasm] + Cadmium [extracellular] + H+ [cytoplasm] + phosphate [cytoplasm]. cadmium transport out via ABC system (EC 3.6.3.3, 3.6.3.46), encoded by HMPREF9413_RS07210 or HMPREF9413_RS11210. MetaNetX MNXR19981.
- Cadmium [cytoplasm] + H+ [extracellular] + potassium [extracellular] ⇌ Cadmium [extracellular] + H+ [cytoplasm] + potassium [cytoplasm]. cadmium transport out via antiport, reversible, encoded by HMPREF9413_RS22915. MetaNetX MNXR79902.
- potassium [extracellular] ⇌ potassium [cytoplasm]. potassium transport via uniport reversible (facilitated diffusion), no gene assigned. MetaNetX MNXR3189.
- H+ [extracellular] + potassium [cytoplasm] → H+ [cytoplasm] + potassium [extracellular]. potassium proton antiporter irreversible, encoded by HMPREF9413_RS23745 or HMPREF9413_RS13175 or HMPREF9413_RS08845 or HMPREF9413_RS23740.
- ATP [cytoplasm] + H2O [cytoplasm] + potassium [extracellular] → ADP [cytoplasm] + H+ [extracellular] + potassium [cytoplasm] + phosphate [cytoplasm]. H+/K+ Gastric/Non-Gastric P-ATPase And ABC ATPase (EC 3.6.3.10, 3.6.3.12), encoded by HMPREF9413_RS16165 or HMPREF9413_RS16170 or HMPREF9413_RS16160. MetaNetX MNXR100657.
- H+ [extracellular] + potassium [extracellular] + Zinc [cytoplasm] ⇌ H+ [cytoplasm] + potassium [cytoplasm] + Zinc [extracellular]. Zinc transport out via antiport, encoded by HMPREF9413_RS22915. MetaNetX MNXR27629.
- ATP [cytoplasm] + H2O [cytoplasm] + Zinc [extracellular] → ADP [cytoplasm] + H+ [cytoplasm] + phosphate [cytoplasm] + Zinc [cytoplasm]. zinc transport via ABC system (EC 3.6.3.5), encoded by HMPREF9413_RS17115 and HMPREF9413_RS17120 and (HMPREF9413_RS20080 or HMPREF9413_RS10685). MetaNetX MNXR5385.
- cellobiose [extracellular] + Phosphoenolpyruvate [cytoplasm] → 6-Phospho-beta-D-glucosyl-(1,4)-D-glucose [cytoplasm] + Pyruvate [cytoplasm]. cellobiose transport via PEPPyr PTS, encoded by HMPREF9413_RS08210 and unknown gene. MetaNetX MNXR66727.
- ATP [cytoplasm] + L-cysteinylglycine [extracellular] + H2O [cytoplasm] → ADP [cytoplasm] + L-cysteinylglycine [cytoplasm] + H+ [cytoplasm] + phosphate [cytoplasm]. L-cysteinylglycine transport via ABC system, encoded by HMPREF9413_RS22190 or HMPREF9413_RS12090 or HMPREF9413_RS00290 or HMPREF9413_RS21030 or HMPREF9413_RS12230 or HMPREF9413_RS12065 or HMPREF9413_RS22200 or HMPREF9413_RS00300 or HMPREF9413_RS21040 or HMPREF9413_RS22195 or HMPREF9413_RS12070 or HMPREF9413_RS21035 or HMPREF9413_RS00295 or HMPREF9413_RS12235 or HMPREF9413_RS12105 or HMPREF9413_RS12250 or HMPREF9413_RS05930 or HMPREF9413_RS00310 or HMPREF9413_RS11875 or HMPREF9413_RS21050 or HMPREF9413_RS12080 or HMPREF9413_RS22210 or HMPREF9413_RS15740 or HMPREF9413_RS14215. MetaNetX MNXR1130.
- ATP [cytoplasm] + Choline [extracellular] + H2O [cytoplasm] → ADP [cytoplasm] + Choline [cytoplasm] + H+ [cytoplasm] + phosphate [cytoplasm]. choline transport via ABC system, encoded by HMPREF9413_RS18560 and unknown genes and HMPREF9413_RS18555. MetaNetX MNXR1145.
- ATP [cytoplasm] + Choline sulfate [extracellular] + H2O [cytoplasm] → ADP [cytoplasm] + Choline sulfate [cytoplasm] + H+ [cytoplasm] + phosphate [cytoplasm]. Choline ABC transport, encoded by unknown gene and HMPREF9413_RS18560 and unknown gene and HMPREF9413_RS18555. MetaNetX MNXR1157.
- CO2 [extracellular] ⇌ CO2 [cytoplasm]. CO2 Transporter via Diffusion, no gene assigned. MetaNetX MNXR96810.
- Co2+ [cytoplasm] ⇌ Co2+ [extracellular]. cobalt transport in/out via permease (no H+), encoded by HMPREF9413_RS04950 or HMPREF9413_RS20590. MetaNetX MNXR82021.
- ATP [cytoplasm] + L-Carnitine [extracellular] + H2O [cytoplasm] → ADP [cytoplasm] + L-Carnitine [cytoplasm] + H+ [cytoplasm] + phosphate [cytoplasm]. L-carnitine transport via ABC system, encoded by unknown gene and HMPREF9413_RS18560 and unknown gene and HMPREF9413_RS18555. MetaNetX MNXR93923.
- chromate [cytoplasm] + H+ [extracellular] ⇌ chromate [extracellular] + H+ [cytoplasm]. chromate transport out via proton antiport, encoded by HMPREF9413_RS04025 or HMPREF9413_RS04020. MetaNetX MNXR79905.
- ATP [cytoplasm] + crotonobetaine [extracellular] + H2O [cytoplasm] → ADP [cytoplasm] + crotonobetaine [cytoplasm] + H+ [cytoplasm] + phosphate [cytoplasm]. Crotono-betaine ABC transport, encoded by (HMPREF9413_RS18230 or HMPREF9413_RS03740) and HMPREF9413_RS03750 and HMPREF9413_RS03745. MetaNetX MNXR1315.
- Cytidine [extracellular] + H+ [extracellular] ⇌ Cytidine [cytoplasm] + H+ [cytoplasm]. Cytidine Transport in via Proton Symport, Reversible, encoded by HMPREF9413_RS25450 or HMPREF9413_RS05550. MetaNetX MNXR1379.
- 2-deoxyadenosine [extracellular] + H+ [extracellular] ⇌ 2-deoxyadenosine [cytoplasm] + H+ [cytoplasm]. deoxyadenosine transport in via proton symport reversible, encoded by HMPREF9413_RS25450 and HMPREF9413_RS05550. MetaNetX MNXR1406.
- Deoxycytidine [extracellular] + H+ [extracellular] ⇌ Deoxycytidine [cytoplasm] + H+ [cytoplasm]. deoxycytidine transport in via proton symport reversible, encoded by HMPREF9413_RS25450 or HMPREF9413_RS05550. MetaNetX MNXR1480.
- ATP [cytoplasm] + Dextrin [extracellular] + H2O [cytoplasm] → ADP [cytoplasm] + Dextrin [cytoplasm] + H+ [cytoplasm] + phosphate [cytoplasm]. Dextrin uptake via ABC transporter, no gene assigned.
- ATP [cytoplasm] + Gemcitabine [extracellular] + H2O [cytoplasm] → ADP [cytoplasm] + Gemcitabine [cytoplasm] + H+ [cytoplasm] + phosphate [cytoplasm]. Gemcitabine (2,2-difluorodeoxycytidine) Purine nucleoside ABC transporter, no gene assigned.
- 2,2-Difluorodeoxyuridine [cytoplasm] → 2,2-Difluorodeoxyuridine [extracellular]. 2,2-Difluorodeoxyuridine export, no gene assigned.
- Deoxyguanosine [extracellular] + H+ [extracellular] → Deoxyguanosine [cytoplasm] + H+ [cytoplasm]. deoxyguanosine transport in via proton symport, encoded by HMPREF9413_RS25450 or HMPREF9413_RS05550. MetaNetX MNXR1529.
- Deoxyinosine [extracellular] + H+ [extracellular] → Deoxyinosine [cytoplasm] + H+ [cytoplasm]. deoxyinosine transport in via proton symport, encoded by HMPREF9413_RS25450 or HMPREF9413_RS05550. MetaNetX MNXR1603.
- ATP [cytoplasm] + 2-deoxy-D-ribose [extracellular] + H2O [cytoplasm] → ADP [cytoplasm] + 2-deoxy-D-ribose [cytoplasm] + H+ [cytoplasm] + phosphate [cytoplasm]. Deoxyribose transport via ABC system, encoded by unknown gene and (HMPREF9413_RS04700 or HMPREF9413_RS08950) and unknown gene and (HMPREF9413_RS08955 or HMPREF9413_RS04690). MetaNetX MNXR53371.
- Deoxyuridine [extracellular] + H+ [extracellular] → Deoxyuridine [cytoplasm] + H+ [cytoplasm]. deoxyuridine transport in via proton symport, encoded by HMPREF9413_RS25450 or HMPREF9413_RS05550. MetaNetX MNXR1815.
- ATP [cytoplasm] + ethanesulfonate [extracellular] + H2O [cytoplasm] → ADP [cytoplasm] + ethanesulfonate [cytoplasm] + H+ [cytoplasm] + phosphate [cytoplasm]. ethanesulfonate transport via ABC system, encoded by (HMPREF9413_RS16240 or HMPREF9413_RS28530) and (HMPREF9413_RS12795 or HMPREF9413_RS19235 or HMPREF9413_RS19685 or HMPREF9413_RS28520) and (HMPREF9413_RS16230 or HMPREF9413_RS28525 or HMPREF9413_RS16235 or HMPREF9413_RS12800 or HMPREF9413_RS12805 or HMPREF9413_RS19240). MetaNetX MNXR68817.
- Ethanol [extracellular] + H+ [extracellular] ⇌ Ethanol [cytoplasm] + H+ [cytoplasm]. ethanol reversible transport via proton symport, no gene assigned.
- ATP [cytoplasm] + Fe2+ [extracellular] + H2O [cytoplasm] → ADP [cytoplasm] + Fe2+ [cytoplasm] + H+ [cytoplasm] + phosphate [cytoplasm]. iron (II) transport via ABC system, encoded by HMPREF9413_RS20135 or HMPREF9413_RS20140. MetaNetX MNXR2211.
- ATP [cytoplasm] + Fe3+ [extracellular] + H2O [cytoplasm] → ADP [cytoplasm] + Fe3+ [cytoplasm] + H+ [cytoplasm] + phosphate [cytoplasm]. iron (III) transport via ABC system (EC 3.6.3.30), no gene assigned. MetaNetX MNXR2227.
- Fe3+ [extracellular] → Fe3+ [cytoplasm]. iron III transport, encoded by HMPREF9413_RS00145 and HMPREF9413_RS00140. MetaNetX MNXR2228.
- ATP [cytoplasm] + Ferrichrome [extracellular] + H2O [cytoplasm] → ADP [cytoplasm] + Ferrichrome [cytoplasm] + H+ [cytoplasm] + phosphate [cytoplasm]. Ferrichrome transport via ABC module, encoded by HMPREF9413_RS14320 and unknown genes. MetaNetX MNXR2233.
- Formate [extracellular] + H+ [extracellular] ⇌ Formate [cytoplasm] + H+ [cytoplasm]. formate transport in via proton symport, encoded by HMPREF9413_RS19580. MetaNetX MNXR2278.
- D-Fructose [extracellular] + Phosphoenolpyruvate [cytoplasm] → D-Fructose 1-phosphate [cytoplasm] + Pyruvate [cytoplasm]. D-fructose transport via PEP:Pyr PTS, encoded by (HMPREF9413_RS28580 or HMPREF9413_RS01085) and unknown genes and (HMPREF9413_RS06610 or HMPREF9413_RS28585 or HMPREF9413_RS16200 or HMPREF9413_RS01080) and unknown gene. MetaNetX MNXR82881.
- galactitol [extracellular] + Phosphoenolpyruvate [cytoplasm] → Galactitol 1-phosphate [cytoplasm] + Pyruvate [cytoplasm]. Galactitol transport via PEP:Pyr PTS, encoded by (HMPREF9413_RS01080 or HMPREF9413_RS06610 or HMPREF9413_RS28585 or HMPREF9413_RS16200) and unknown gene and (HMPREF9413_RS01085 or HMPREF9413_RS28580) and unknown genes. MetaNetX MNXR2532.
- D-Galactose [extracellular] ⇌ D-Galactose [cytoplasm]. Galactose Transport (Uniport), no gene assigned. MetaNetX MNXR100025.
- D-Glucosamine [extracellular] + Phosphoenolpyruvate [cytoplasm] → D-Glucosamine 6-phosphate [cytoplasm] + Pyruvate [cytoplasm]. D-glucosamine transport via PEP:Pyr PTS, encoded by (HMPREF9413_RS01085 or HMPREF9413_RS28580) and (HMPREF9413_RS01080 or HMPREF9413_RS06610 or HMPREF9413_RS28585 or HMPREF9413_RS16200). MetaNetX MNXR2545.
- ATP [cytoplasm] + gamma-butyrobetaine [extracellular] + H2O [cytoplasm] → ADP [cytoplasm] + gamma-butyrobetaine [cytoplasm] + H+ [cytoplasm] + phosphate [cytoplasm]. gbbtn[c] ABC transport, encoded by (HMPREF9413_RS03740 or HMPREF9413_RS18230) and HMPREF9413_RS03750 and HMPREF9413_RS03745. MetaNetX MNXR93926.
- glycolaldehyde [extracellular] ⇌ glycolaldehyde [cytoplasm]. Glycoaldehydye reversible transport, no gene assigned. MetaNetX MNXR2566.
- ATP [cytoplasm] + D-glucose [extracellular] + H2O [cytoplasm] → ADP [cytoplasm] + D-glucose [cytoplasm] + H+ [cytoplasm] + phosphate [cytoplasm]. D-glucose transport via ABC system (EC 3.6.3.17), encoded by ((HMPREF9413_RS07405 or HMPREF9413_RS26010 or HMPREF9413_RS10865 or HMPREF9413_RS23030) and (HMPREF9413_RS23040 or HMPREF9413_RS10860 or HMPREF9413_RS26020 or HMPREF9413_RS07415 or HMPREF9413_RS16495) and (HMPREF9413_RS23035 or HMPREF9413_RS26015 or HMPREF9413_RS10855)) or HMPREF9413_RS26560. MetaNetX MNXR93922.
- D-glucose [extracellular] + Phosphoenolpyruvate [cytoplasm] → D-Glucose 6-phosphate [cytoplasm] + Pyruvate [cytoplasm]. D-glucose transport via PEP:Pyr PTS, encoded by (HMPREF9413_RS16210 and HMPREF9413_RS16210 and HMPREF9413_RS16210) or (HMPREF9413_RS16210 and HMPREF9413_RS16210 and HMPREF9413_RS16210 and (HMPREF9413_RS01080 or HMPREF9413_RS16200 or HMPREF9413_RS06610 or HMPREF9413_RS28585) and (HMPREF9413_RS01085 or HMPREF9413_RS28580)). MetaNetX MNXR93928.
- D-glucose [extracellular] + H+ [extracellular] → D-glucose [cytoplasm] + H+ [cytoplasm]. D-glucose transport in via proton symport, encoded by HMPREF9413_RS12185. MetaNetX MNXR93933.
- ATP [cytoplasm] + L-glutamine [extracellular] + H2O [cytoplasm] → ADP [cytoplasm] + L-glutamine [cytoplasm] + H+ [cytoplasm] + phosphate [cytoplasm]. L-glutamine transport via ABC system (EC 3.6.3.21), encoded by (HMPREF9413_RS07755 or HMPREF9413_RS12775) and unknown gene and HMPREF9413_RS07765. MetaNetX MNXR2704.
- L-glutamine [extracellular] + Sodium [extracellular] → L-glutamine [cytoplasm] + Sodium [cytoplasm]. Transport of L-Glutamine  via Sodium Symport, Reversible, encoded by HMPREF9413_RS22380. MetaNetX MNXR100261.
- ATP [cytoplasm] + Glycyl-L-asparagine [extracellular] + H2O [cytoplasm] → ADP [cytoplasm] + Glycyl-L-asparagine [cytoplasm] + H+ [cytoplasm] + phosphate [cytoplasm]. Glycyl-L-asparagine transport via ABC system, encoded by HMPREF9413_RS21030 or HMPREF9413_RS00290 or HMPREF9413_RS12230 or HMPREF9413_RS12065 or HMPREF9413_RS22190 or HMPREF9413_RS12090 or HMPREF9413_RS21040 or HMPREF9413_RS00300 or HMPREF9413_RS22200 or HMPREF9413_RS22195 or HMPREF9413_RS12070 or HMPREF9413_RS00295 or HMPREF9413_RS21035 or HMPREF9413_RS12235 or HMPREF9413_RS05930 or HMPREF9413_RS12250 or HMPREF9413_RS12105 or HMPREF9413_RS15740 or HMPREF9413_RS14215 or HMPREF9413_RS22210 or HMPREF9413_RS12080 or HMPREF9413_RS11875 or HMPREF9413_RS00310 or HMPREF9413_RS21050. MetaNetX MNXR66738.
- ATP [cytoplasm] + Glycyl-L-aspartate [extracellular] + H2O [cytoplasm] → ADP [cytoplasm] + Glycyl-L-aspartate [cytoplasm] + H+ [cytoplasm] + phosphate [cytoplasm]. Glycyl-L-aspartate transport via ABC system, encoded by HMPREF9413_RS22190 or HMPREF9413_RS12090 or HMPREF9413_RS00290 or HMPREF9413_RS21030 or HMPREF9413_RS12230 or HMPREF9413_RS12065 or HMPREF9413_RS21040 or HMPREF9413_RS00300 or HMPREF9413_RS22200 or HMPREF9413_RS00295 or HMPREF9413_RS21035 or HMPREF9413_RS12235 or HMPREF9413_RS22195 or HMPREF9413_RS12070 or HMPREF9413_RS05930 or HMPREF9413_RS12105 or HMPREF9413_RS12250 or HMPREF9413_RS21050 or HMPREF9413_RS00310 or HMPREF9413_RS11875 or HMPREF9413_RS12080 or HMPREF9413_RS22210 or HMPREF9413_RS15740 or HMPREF9413_RS14215. MetaNetX MNXR66732.
- ATP [cytoplasm] + glycine betaine [extracellular] + H2O [cytoplasm] → ADP [cytoplasm] + glycine betaine [cytoplasm] + H+ [cytoplasm] + phosphate [cytoplasm]. Glycine betaine transport via ABC system, encoded by (HMPREF9413_RS03745 and (HMPREF9413_RS18230 or HMPREF9413_RS03740) and HMPREF9413_RS03750) or HMPREF9413_RS18550 or HMPREF9413_RS18225 or HMPREF9413_RS03740 or HMPREF9413_RS18230. MetaNetX MNXR2744.
- ATP [cytoplasm] + Glycerol 3-phosphate [extracellular] + H2O [cytoplasm] → ADP [cytoplasm] + Glycerol 3-phosphate [cytoplasm] + H+ [cytoplasm] + phosphate [cytoplasm]. sn-Glycerol 3-phosphate transport via ABC system (EC 3.6.3.20), encoded by HMPREF9413_RS21855 or HMPREF9413_RS28065 or HMPREF9413_RS24430 or HMPREF9413_RS09950 or HMPREF9413_RS13165 or HMPREF9413_RS14570 or HMPREF9413_RS21860 or HMPREF9413_RS09945 or HMPREF9413_RS09940 or HMPREF9413_RS21865. MetaNetX MNXR2750.
- ATP [cytoplasm] + Gly-Cys [extracellular] + H2O [cytoplasm] → ADP [cytoplasm] + Gly-Cys [cytoplasm] + H+ [cytoplasm] + phosphate [cytoplasm]. Gly-Cys ABC transporter, encoded by HMPREF9413_RS12230 or HMPREF9413_RS12065 or HMPREF9413_RS00290 or HMPREF9413_RS21030 or HMPREF9413_RS12090 or HMPREF9413_RS22190 or HMPREF9413_RS00300 or HMPREF9413_RS21040 or HMPREF9413_RS22200 or HMPREF9413_RS22195 or HMPREF9413_RS12070 or HMPREF9413_RS21035 or HMPREF9413_RS00295 or HMPREF9413_RS12235 or HMPREF9413_RS05930 or HMPREF9413_RS12250 or HMPREF9413_RS12105 or HMPREF9413_RS22210 or HMPREF9413_RS15740 or HMPREF9413_RS14215 or HMPREF9413_RS21050 or HMPREF9413_RS11875 or HMPREF9413_RS00310 or HMPREF9413_RS12080. MetaNetX MNXR29608.
- ATP [cytoplasm] + Glycyl-L-glutamine [extracellular] + H2O [cytoplasm] → ADP [cytoplasm] + Glycyl-L-glutamine [cytoplasm] + H+ [cytoplasm] + phosphate [cytoplasm]. Glycyl-L-glutamine transport via ABC system, encoded by HMPREF9413_RS00290 or HMPREF9413_RS21030 or HMPREF9413_RS12065 or HMPREF9413_RS12230 or HMPREF9413_RS22190 or HMPREF9413_RS12090 or HMPREF9413_RS22200 or HMPREF9413_RS21040 or HMPREF9413_RS00300 or HMPREF9413_RS12070 or HMPREF9413_RS22195 or HMPREF9413_RS21035 or HMPREF9413_RS00295 or HMPREF9413_RS12235 or HMPREF9413_RS05930 or HMPREF9413_RS12250 or HMPREF9413_RS12105 or HMPREF9413_RS12080 or HMPREF9413_RS00310 or HMPREF9413_RS11875 or HMPREF9413_RS21050 or HMPREF9413_RS14215 or HMPREF9413_RS15740 or HMPREF9413_RS22210. MetaNetX MNXR66739.
- ATP [cytoplasm] + Glycyl-L-glutamate [extracellular] + H2O [cytoplasm] → ADP [cytoplasm] + Glycyl-L-glutamate [cytoplasm] + H+ [cytoplasm] + phosphate [cytoplasm]. Glycyl-L-glutamate transport via ABC system, encoded by HMPREF9413_RS12230 or HMPREF9413_RS12065 or HMPREF9413_RS00290 or HMPREF9413_RS21030 or HMPREF9413_RS12090 or HMPREF9413_RS22190 or HMPREF9413_RS22200 or HMPREF9413_RS00300 or HMPREF9413_RS21040 or HMPREF9413_RS00295 or HMPREF9413_RS21035 or HMPREF9413_RS12235 or HMPREF9413_RS12070 or HMPREF9413_RS22195 or HMPREF9413_RS12250 or HMPREF9413_RS12105 or HMPREF9413_RS05930 or HMPREF9413_RS15740 or HMPREF9413_RS14215 or HMPREF9413_RS22210 or HMPREF9413_RS12080 or HMPREF9413_RS11875 or HMPREF9413_RS00310 or HMPREF9413_RS21050. MetaNetX MNXR66729.